Organism: Homo sapiens
Category: Metabolic

Description
A triglyceride (TG, triacylglycerol, TAG, or triacylglyceride) is an ester derived from glycerol and three fatty acids. Triglycerides are the main constituents of body fat in humans and other animals, as well as vegetable fat. They are also present in the blood to enable the bidirectional transference of adipose fat and blood glucose from the liver, and are a major component of human skin oils. (Wikipedia) De novo biosynthesis of triglycerides is also known as the phosphatidic acid pathway, and it is mainly associated with the liver and adipose tissue. All membrane-localized enzymes are coloured dark green in the image. First, dihydroxyacetone phosphate (or glycerone phosphate) from glycolysis is used by the cytosolic enzyme glycerol-3-phosphate dehydrogenase [NAD(+)] to synthesize sn-glycerol 3-phosphate. Second, the mitochondrial outer membrane enzyme glycerol-3-phosphate acyltransferase esterifies an acyl-group to the sn-1 position of sn-glycerol 3-phosphate to form 1-acyl-sn-glycerol 3-phosphate (lysophosphatidic acid or LPA). The next three steps are localized to the endoplasmic reticulum membrane. The enzyme 1-acyl-sn-glycerol-3-phosphate acyltransferase converts LPA into phosphatidic acid (1,2-diacyl-sn-glycerol 3-phosphate) by esterifying an acyl-group to the sn-2 position of the glycerol backbone. Next, magnesium-dependent phosphatidate phosphatase catalyzes the conversion of phosphatidic acid into diacylglycerol. Last, the enzyme diacylglycerol O-acyltransferase synthesizes triacylglycerol from diacylglycerol and a fatty acyl-CoA.

Reactions and transport
1. NADH + Dihydroxyacetone phosphate + Hydrogen Ion => NAD + Glycerol 3-phosphate; catalysed by Glycerol-3-phosphate dehydrogenase [NAD(+)], cytoplasmic (GPD1)
2. Gondoyl-CoA + Glycerol 3-phosphate => Coenzyme A + LPA(20:1(11Z)/0:0); catalysed by Glycerol-3-phosphate acyltransferase 1, mitochondrial (GPAM)
3. LPA(20:1(11Z)/0:0) + alpha-Linolenoyl-CoA => Coenzyme A + PA(20:1(11Z)/18:3(9Z,12Z,15Z)); catalysed by 1-acyl-sn-glycerol-3-phosphate acyltransferase alpha (AGPAT1)
4. Water + PA(20:1(11Z)/18:3(9Z,12Z,15Z)) => DG(20:1(11Z)/18:3(9Z,12Z,15Z)/0:0) + Phosphate; catalysed by Phosphatidate phosphatase LPIN1 (LPIN1)
5. Nervonoyl-CoA + DG(20:1(11Z)/18:3(9Z,12Z,15Z)/0:0) => Coenzyme A + TG(20:1(11Z)/18:3(9Z,12Z,15Z)/24:1(15Z)); catalysed by Diacylglycerol O-acyltransferase 1 (DGAT1)

Linked pathways
Glycolysis via Dihydroxyacetone phosphate

Proteins
Glycerol-3-phosphate acyltransferase 1, mitochondrial (GPAM, Q9HCL2); Glycerol-3-phosphate dehydrogenase [NAD(+)], cytoplasmic (GPD1, P21695); 1-acyl-sn-glycerol-3-phosphate acyltransferase alpha (AGPAT1, Q99943); Diacylglycerol O-acyltransferase 1 (DGAT1, O75907); Phosphatidate phosphatase LPIN1 (LPIN1, Q14693)

Metabolites
Coenzyme A; DG(20:1(11Z)/18:3(9Z,12Z,15Z)/0:0); Dihydroxyacetone phosphate; Glycerol 3-phosphate; Gondoyl-CoA; Hydrogen Ion; LPA(20:1(11Z)/0:0); NAD; NADH; Nervonoyl-CoA; PA(20:1(11Z)/18:3(9Z,12Z,15Z)); Phosphate; TG(20:1(11Z)/18:3(9Z,12Z,15Z)/24:1(15Z)); Water; alpha-Linolenoyl-CoA

References
PMID 18238778, PMID 21873652, PMID 16214399, PMID 8944226, PMID 24549054, PMID 7772607, PMID 14702039, PMID 17974005

Pathway: De Novo Triacylglycerol Biosynthesis TG(20:1(11Z)/18:3(9Z,12Z,15Z)/24:1(15Z)) (SMP0022901, PW023776)